Ether lipid metabolism in Megasphaera sp. UPII 135-E
Subsystem of Megasphaera_sp__UPII_135-E_SEED_model (LuisSoares/MMinte), a genome-scale metabolic model of Megasphaera sp. UPII 135-E. It holds 3 reactions and 3 genes.
The model file names no subsystems; reactions are grouped by the subsystem or pathway that their identifiers have in BiGG, VMH, KEGG or MetaCyc, so a group may be only a fragment of its pathway.

1. rxn07261 (rxn07261_c0), EC 2.7.8.1
   CMP + 2 H+ + Plasmenylethanolamine <=> CDPethanolamine + 1-Alkenyl-2-acylglycerol  (cytosol_0)
   Genes: RefSeq.1000569.4.NZ_AFUG01000008.CDS.72517.73494.rev or fig|1000569.4.peg.348

2. CDPethanolamine 1 alkyl 2 acylglycerol ethanolaminephosphotransferase (rxn07100_c0), EC 2.7.8.1
   CDPethanolamine + 1-Alkyl-2-acylglycerol <=> CMP + 2 H+ + 1-Alkyl-2-acylglycerophosphoethanolamine  (cytosol_0)
   Genes: RefSeq.1000569.4.NZ_AFUG01000008.CDS.72517.73494.rev or fig|1000569.4.peg.348

3. CDPcholine:1-alkenyl-2-acylglycerol cholinephosphotransferase (rxn06314_c0), EC 2.7.8.22
   CDPcholine + 1-Alkenyl-2-acylglycerol <=> CMP + H+ + Plasmenylcholine  (cytosol_0)
   Genes: RefSeq.1000569.4.NZ_AFUG01000035.CDS.22217.22963.rev

Genes: RefSeq.1000569.4.NZ_AFUG01000008.CDS.72517.73494.rev, fig|1000569.4.peg.348, RefSeq.1000569.4.NZ_AFUG01000035.CDS.22217.22963.rev